One subsystem of Lactobacillus casei UW4 (Tjmoutinho/Lactobacillus), a genome-scale metabolic model of Lacticaseibacillus casei UW4: 3 reactions and 1 gene.
The model file names no subsystems; reactions are grouped by the subsystem or pathway that their identifiers have in BiGG, VMH, KEGG or MetaCyc, so a group may be only a fragment of its pathway.

1. rxn07875, EC 1.2.1.-, 1.2.1.86
   H2O + NAD + Geranial <=> NADH + 2 H+ + Geranic acid  (cytosol)
   Genes: 1051661_._3_._peg_._128

2. rxn07876, EC 1.2.1.-
   H2O + NAD + (R)-(+)-Citronellal <=> NADH + 2 H+ + Citronellate  (cytosol)
   Genes: 1051661_._3_._peg_._128

3. rxn07885, EC 1.2.1.-
   H2O + NAD + (S)-(-)-Citronellal <=> NADH + 2 H+ + Citronellate  (cytosol)
   Genes: 1051661_._3_._peg_._128

Subsystem: Geraniol degradation